KBase model GCF_000832905.1: Fatty acid elongation
Organism: Heyndrickxia coagulans DSM 1 = ATCC 7050
17 reactions and 9 genes.
The model file names no subsystems; reactions are grouped by the subsystem or pathway that their identifiers have in BiGG, VMH, KEGG or MetaCyc, so a group may be only a fragment of its pathway.

reaction | equation | compartment | EC | gene rule | PMID
(S)-3-Hydroxyhexadecanoyl-CoA:NAD+ oxidoreductase | NAD + (S)-3-Hydroxyhexadecanoyl-CoA ⇌ NADH + H+ + 3-Oxopalmitoyl-CoA | cytosol | 1.1.1.211, 1.1.1.35 | BF29_RS06535 and BF29_RS15075 | -
myristoyl-CoA:acetylCoA C-myristoyltransferase | Acetyl-CoA + Myristoyl-CoA ⇌ CoA + 3-Oxopalmitoyl-CoA | cytosol | 2.3.1.155, 2.3.1.16 | BF29_RS10250 or (BF29_RS12905 and BF29_RS06530 and BF29_RS03665 and BF29_RS02215) | -
Hexanoyl-CoA:acetyl-CoA C-acyltransferase | Acetyl-CoA + Hexanoyl-CoA ⇌ CoA + 3-Oxooctanoyl-CoA | cytosol | 2.3.1.16 | BF29_RS10250 or (BF29_RS12905 and BF29_RS06530 and BF29_RS03665 and BF29_RS02215) | -
(S)-Hydroxyoctanoyl-CoA:NAD+ oxidoreductase | NAD + (S)-Hydroxyoctanoyl-CoA ⇌ NADH + H+ + 3-Oxooctanoyl-CoA | cytosol | 1.1.1.211, 1.1.1.35 | BF29_RS06535 and BF29_RS15075 | -
(S)-Hydroxydecanoyl-CoA hydro-lyase | (S)-Hydroxydecanoyl-CoA ⇌ H2O + (2E)-Decenoyl-CoA | cytosol | 4.2.1.17, 4.2.1.74 | BF29_RS15950 and BF29_RS04970 | -
(S)-3-Hydroxydodecanoyl-CoA hydro-lyase | (S)-3-Hydroxydodecanoyl-CoA ⇌ H2O + (2E)-Dodecenoyl-CoA | cytosol | 4.2.1.17, 4.2.1.74 | BF29_RS15950 and BF29_RS04970 | -
(S)-3-Hydroxytetradecanoyl-CoA:NAD+ oxidoreductase | NAD + (S)-3-Hydroxytetradecanoyl-CoA ⇌ NADH + H+ + 3-Oxotetradecanoyl-CoA | cytosol | 1.1.1.211, 1.1.1.35 | BF29_RS06535 and BF29_RS15075 | -
Lauroyl-CoA:acetyl-CoA C-acyltransferase | Acetyl-CoA + Lauroyl-CoA ⇌ CoA + 3-Oxotetradecanoyl-CoA | cytosol | 2.3.1.16 | BF29_RS10250 or (BF29_RS12905 and BF29_RS06530 and BF29_RS03665 and BF29_RS02215) | -
(S)-3-Hydroxyhexadecanoyl-CoA hydro-lyase | (S)-3-Hydroxyhexadecanoyl-CoA ⇌ H2O + (2E)-Hexadecenoyl-CoA | cytosol | 4.2.1.17, 4.2.1.74 | BF29_RS15950 and BF29_RS04970 | -
(S)-Hydroxydecanoyl-CoA:NAD+ oxidoreductase | NAD + (S)-Hydroxydecanoyl-CoA ⇌ NADH + H+ + 3-Oxodecanoyl-CoA | cytosol | 1.1.1.211, 1.1.1.35 | BF29_RS06535 and BF29_RS15075 | -
Octanoyl-CoA:acetyl-CoA C-acyltransferase | Acetyl-CoA + Octanoyl-CoA ⇌ CoA + 3-Oxodecanoyl-CoA | cytosol | 2.3.1.16 | BF29_RS10250 or (BF29_RS12905 and BF29_RS06530 and BF29_RS03665 and BF29_RS02215) | -
(S)-Hydroxyoctanoyl-CoA hydro-lyase | (S)-Hydroxyoctanoyl-CoA ⇌ H2O + (2E)-Octenoyl-CoA | cytosol | 4.2.1.17, 4.2.1.74 | BF29_RS15950 and BF29_RS04970 | -
Decanoyl-CoA:acetyl-CoA C-acyltransferase | Acetyl-CoA + Decanoyl-CoA ⇌ CoA + 3-Oxododecanoyl-CoA | cytosol | 2.3.1.16 | BF29_RS10250 or (BF29_RS12905 and BF29_RS06530 and BF29_RS03665 and BF29_RS02215) | -
(S)-3-Hydroxydodecanoyl-CoA:NAD+ oxidoreductase | NAD + (S)-3-Hydroxydodecanoyl-CoA ⇌ NADH + H+ + 3-Oxododecanoyl-CoA | cytosol | 1.1.1.211, 1.1.1.35 | BF29_RS06535 and BF29_RS15075 | -
(S)-Hydroxyhexanoyl-CoA:NAD+ oxidoreductase | NAD + (S)-Hydroxyhexanoyl-CoA ⇌ NADH + H+ + 3-Oxohexanoyl-CoA | cytosol | 1.1.1.211, 1.1.1.35 | BF29_RS06535 and BF29_RS15075 | -
butanoyl-CoA:acetyl-CoA C-butanoyltransferase | Acetyl-CoA + Butyryl-CoA ⇌ CoA + 3-Oxohexanoyl-CoA | cytosol | 2.3.1.16, 2.3.1.9 | BF29_RS10250 or (BF29_RS12905 and BF29_RS06530 and BF29_RS03665 and BF29_RS02215) or (BF29_RS12905 and BF29_RS06530 and BF29_RS03665 and BF29_RS02215) | -
(S)-3-Hydroxytetradecanoyl-CoA hydro-lyase | (S)-3-Hydroxytetradecanoyl-CoA ⇌ H2O + (2E)-Tetradecenoyl-CoA | cytosol | 4.2.1.17, 4.2.1.74 | BF29_RS15950 and BF29_RS04970 | -